A KEGG organism pathway
Organism: Aquimarina sp. ERC-38 (Prokaryotes > Bacteria > Bacteroidota > Aquimarina)
Projected from a reference pathway through KEGG orthologs, so not all of it need apply to this organism.

## Reaction sequence 1
1) 5-Phospho-alpha-D-ribose 1-diphosphate + L-Glutamine => 5-Phosphoribosylamine. 5-Phosphoribosylamine + Diphosphate + L-Glutamate <=> L-Glutamine + 5-Phospho-alpha-D-ribose 1-diphosphate + H2O (R01072, EC 2.4.2.14). Catalysed by amidophosphoribosyltransferase: NBT05_04775.
2) 5-Phosphoribosylamine => 5'-Phosphoribosylglycinamide. ATP + 5-Phosphoribosylamine + Glycine <=> ADP + Orthophosphate + 5'-Phosphoribosylglycinamide (R04144, EC 6.3.4.13). Catalysed by phosphoribosylamine---glycine ligase: purD (NBT05_05320).
3) 5'-Phosphoribosylglycinamide => 5'-Phosphoribosyl-N-formylglycinamide. 10-Formyltetrahydrofolate + 5'-Phosphoribosylglycinamide <=> Tetrahydrofolate + 5'-Phosphoribosyl-N-formylglycinamide (R04325, EC 2.1.2.2). Catalysed by phosphoribosylglycinamide formyltransferase 1: NBT05_04790.
4) 5'-Phosphoribosyl-N-formylglycinamide => 2-(Formamido)-N1-(5'-phosphoribosyl)acetamidine. ATP + 5'-Phosphoribosyl-N-formylglycinamide + L-Glutamine + H2O <=> ADP + Orthophosphate + 2-(Formamido)-N1-(5'-phosphoribosyl)acetamidine + L-Glutamate (R04463, EC 6.3.5.3). Catalysed by phosphoribosylformylglycinamidine synthase: purL (NBT05_00085).
5) 2-(Formamido)-N1-(5'-phosphoribosyl)acetamidine => Aminoimidazole ribotide. ATP + 2-(Formamido)-N1-(5'-phosphoribosyl)acetamidine <=> ADP + Orthophosphate + Aminoimidazole ribotide (R04208, EC 6.3.3.1). Catalysed by phosphoribosylformylglycinamidine cyclo-ligase: NBT05_16860.
6) Aminoimidazole ribotide => 5-Carboxyamino-1-(5-phospho-D-ribosyl)imidazole. ATP + Aminoimidazole ribotide + HCO3- <=> ADP + Orthophosphate + 5-Carboxyamino-1-(5-phospho-D-ribosyl)imidazole (R07404, EC 6.3.4.18). Catalysed by 5-(carboxyamino)imidazole ribonucleotide synthase: NBT05_08380.
7) 5-Carboxyamino-1-(5-phospho-D-ribosyl)imidazole <=> 1-(5-Phospho-D-ribosyl)-5-amino-4-imidazolecarboxylate (R07405, EC 5.4.99.18). Catalysed by 5-(carboxyamino)imidazole ribonucleotide mutase: purE (NBT05_08375).
8) 1-(5-Phospho-D-ribosyl)-5-amino-4-imidazolecarboxylate <=> 1-(5'-Phosphoribosyl)-5-amino-4-(N-succinocarboxamide)-imidazole. ATP + 1-(5-Phospho-D-ribosyl)-5-amino-4-imidazolecarboxylate + L-Aspartate <=> ADP + Orthophosphate + 1-(5'-Phosphoribosyl)-5-amino-4-(N-succinocarboxamide)-imidazole (R04591, EC 6.3.2.6). Catalysed by phosphoribosylaminoimidazole-succinocarboxamide synthase: NBT05_11000.
9) 1-(5'-Phosphoribosyl)-5-amino-4-(N-succinocarboxamide)-imidazole <=> 1-(5'-Phosphoribosyl)-5-amino-4-imidazolecarboxamide. 1-(5'-Phosphoribosyl)-5-amino-4-(N-succinocarboxamide)-imidazole <=> Fumarate + 1-(5'-Phosphoribosyl)-5-amino-4-imidazolecarboxamide (R04559, EC 4.3.2.2). Catalysed by adenylosuccinate lyase: purB (NBT05_17710).
10) 1-(5'-Phosphoribosyl)-5-amino-4-imidazolecarboxamide => 1-(5'-Phosphoribosyl)-5-formamido-4-imidazolecarboxamide. 10-Formyltetrahydrofolate + 1-(5'-Phosphoribosyl)-5-amino-4-imidazolecarboxamide <=> Tetrahydrofolate + 1-(5'-Phosphoribosyl)-5-formamido-4-imidazolecarboxamide (R04560, EC 2.1.2.3). Catalysed by phosphoribosylaminoimidazolecarboxamide formyltransferase / IMP cyclohydrolase: purH (NBT05_02080).
11) 1-(5'-Phosphoribosyl)-5-formamido-4-imidazolecarboxamide <=> IMP. IMP + H2O <=> 1-(5'-Phosphoribosyl)-5-formamido-4-imidazolecarboxamide (R01127, EC 3.5.4.10). Catalysed by phosphoribosylaminoimidazolecarboxamide formyltransferase / IMP cyclohydrolase: purH.

## Reaction sequence 2
1) IMP => Xanthosine 5'-phosphate. IMP + NAD+ + H2O <=> Xanthosine 5'-phosphate + NADH + H+ (R01130, EC 1.1.1.205). Catalysed by IMP dehydrogenase: guaB (NBT05_15920).
2) Xanthosine 5'-phosphate => GMP. ATP + Xanthosine 5'-phosphate + Ammonia <=> AMP + Diphosphate + GMP (R01230, EC 6.3.5.2). Catalysed by GMP synthase (glutamine-hydrolysing): guaA (NBT05_10155). Alternatively: ATP + Xanthosine 5'-phosphate + L-Glutamine + H2O <=> AMP + Diphosphate + GMP + L-Glutamate (R01231, EC 6.3.5.2). Catalysed by GMP synthase (glutamine-hydrolysing): guaA.
3) GMP <=> GDP. ATP + GMP <=> ADP + GDP (R00332, EC 2.7.4.8). Catalysed by guanylate kinase: gmk (NBT05_05800).
4) GDP <=> GTP. ATP + GDP <=> ADP + GTP (R00330, EC 2.7.4.6). Catalysed by nucleoside-diphosphate kinase: NBT05_15785.

## Reaction sequence 3
1) IMP => N6-(1,2-Dicarboxyethyl)-AMP. GTP + IMP + L-Aspartate <=> GDP + Orthophosphate + N6-(1,2-Dicarboxyethyl)-AMP (R01135, EC 6.3.4.4). Catalysed by adenylosuccinate synthase: NBT05_16080.
2) N6-(1,2-Dicarboxyethyl)-AMP => AMP. N6-(1,2-Dicarboxyethyl)-AMP <=> Fumarate + AMP (R01083, EC 4.3.2.2). Catalysed by adenylosuccinate lyase: purB.
3) AMP <=> ADP. ATP + AMP <=> 2 ADP (R00127, EC 2.7.4.3). Catalysed by adenylate kinase: NBT05_08390.
4) ADP <=> ATP. ATP + NDP <=> ADP + Nucleoside triphosphate (R00331, EC 2.7.4.6). Catalysed by nucleoside-diphosphate kinase: NBT05_15785.

## Reaction sequence 4
1) ADP => dADP. dADP + Thioredoxin disulfide + H2O <=> Thioredoxin + ADP (R02017, EC 1.17.4.1). Catalysed by ribonucleoside-diphosphate reductase alpha chain: NBT05_06950; ribonucleoside-diphosphate reductase beta chain: NBT05_06945.
2) dADP <=> dATP. ATP + dADP <=> ADP + dATP (R01137, EC 2.7.4.6). Catalysed by nucleoside-diphosphate kinase: NBT05_15785.
3) New starting compound: GDP => dGDP. dGDP + Thioredoxin disulfide + H2O <=> GDP + Thioredoxin (R02019, EC 1.17.4.1). Catalysed by ribonucleoside-diphosphate reductase alpha chain: NBT05_06950; ribonucleoside-diphosphate reductase beta chain: NBT05_06945.
4) dGDP <=> dGTP. ATP + dGDP <=> ADP + dGTP (R01857, EC 2.7.4.6). Catalysed by nucleoside-diphosphate kinase: NBT05_15785.
5) New starting compound: CDP => dCDP. dCDP + Thioredoxin disulfide + H2O <=> Thioredoxin + CDP (R02024, EC 1.17.4.1). Catalysed by ribonucleoside-diphosphate reductase alpha chain: NBT05_06950; ribonucleoside-diphosphate reductase beta chain: NBT05_06945.
6) dCDP => dCTP. ATP + dCDP <=> ADP + dCTP (R02326, EC 2.7.4.6). Catalysed by nucleoside-diphosphate kinase: NBT05_15785.
7) New starting compound: UDP => dUDP. dUDP + Thioredoxin disulfide + H2O <=> Thioredoxin + UDP (R02018, EC 1.17.4.1). Catalysed by ribonucleoside-diphosphate reductase alpha chain: NBT05_06950; ribonucleoside-diphosphate reductase beta chain: NBT05_06945.
8) dUDP => dUTP. ATP + dUDP <=> ADP + dUTP (R02331, EC 2.7.4.6). Catalysed by nucleoside-diphosphate kinase: NBT05_15785.

## Reaction sequence 5 (genes listed for only part of it)
1) AMP => IMP. Reaction R00181. No gene is listed for this step.
2) IMP => Inosine. IMP + H2O <=> Inosine + Orthophosphate (R01126, EC 3.1.3.5). Catalysed by 5'/3'-nucleotidase: surE (NBT05_02140).
3) From the substrate of step 1: AMP => Adenosine. AMP + H2O <=> Adenosine + Orthophosphate (R00183, EC 3.1.3.5). Catalysed by 5'/3'-nucleotidase: surE.
4) Adenosine => Inosine. Reaction R01560. No gene is listed for this step.
5) Inosine <=> Hypoxanthine. Inosine + Orthophosphate <=> Hypoxanthine + alpha-D-Ribose 1-phosphate (R01863, EC 2.4.2.1). Catalysed by purine-nucleoside phosphorylase: NBT05_03140.
6) Hypoxanthine => Xanthine. Hypoxanthine + NAD+ + H2O <=> Xanthine + NADH + H+ (R01768, EC 1.17.1.4). Catalysed by xanthine dehydrogenase YagR molybdenum-binding subunit: NBT05_03220; xanthine dehydrogenase YagS FAD-binding subunit: NBT05_00845, NBT05_03225; xanthine dehydrogenase YagT iron-sulfur-binding subunit: NBT05_00835, NBT05_03230.
7) Xanthine => Urate. Xanthine + NAD+ + H2O <=> Urate + NADH + H+ (R02103, EC 1.17.1.4). Catalysed by xanthine dehydrogenase YagR molybdenum-binding subunit: NBT05_03220; xanthine dehydrogenase YagS FAD-binding subunit: NBT05_00845, NBT05_03225; xanthine dehydrogenase YagT iron-sulfur-binding subunit: NBT05_00835, NBT05_03230.

## Reaction sequence 6 (genes listed for only part of it)
1) GMP => Guanosine. GMP + H2O <=> Guanosine + Orthophosphate (R01227, EC 3.1.3.5). Catalysed by 5'/3'-nucleotidase: surE.
2) Guanosine <=> Guanine. Guanosine + Orthophosphate <=> Guanine + alpha-D-Ribose 1-phosphate (R02147, EC 2.4.2.1). Catalysed by purine-nucleoside phosphorylase: NBT05_03140.
3) Guanine => Xanthine. Reaction R01676. No gene is listed for this step.
4) Xanthine => Urate. Reaction R02103 (NBT05_03220, NBT05_00845, NBT05_03225, NBT05_00835, NBT05_03230), as in step 7 of reaction sequence 5.

## Further reactions
- D-Ribose 5-phosphate => 5-Phospho-alpha-D-ribose 1-diphosphate. ATP + D-Ribose 5-phosphate <=> AMP + 5-Phospho-alpha-D-ribose 1-diphosphate (R01049, EC 2.7.6.1). Catalysed by ribose-phosphate pyrophosphokinase: NBT05_02410.
- 1-(5'-Phosphoribosyl)-5-amino-4-imidazolecarboxamide <=> 5-Amino-4-imidazolecarboxyamide. 1-(5'-Phosphoribosyl)-5-amino-4-imidazolecarboxamide + Diphosphate <=> 5-Amino-4-imidazolecarboxyamide + 5-Phospho-alpha-D-ribose 1-diphosphate (R04378, EC 2.4.2.7). Catalysed by adenine phosphoribosyltransferase: NBT05_16890.
- Adenine <=> Deoxyadenosine. Deoxyadenosine + Orthophosphate <=> Adenine + 2-Deoxy-D-ribose 1-phosphate (R02557, EC 2.4.2.1). Catalysed by purine-nucleoside phosphorylase: NBT05_03140.
- Deoxyadenosine => dAMP. ATP + Deoxyadenosine <=> ADP + dAMP (R02089, EC 2.7.1.76). Catalysed by deoxyadenosine/deoxycytidine kinase: NBT05_00710.
- dAMP <=> dADP. ATP + dAMP <=> ADP + dADP (R01547, EC 2.7.4.3). Catalysed by adenylate kinase: NBT05_08390.
- dAMP <=> Deoxyadenosine. dAMP + H2O <=> Deoxyadenosine + Orthophosphate (R02088, EC 3.1.3.5). Catalysed by 5'/3'-nucleotidase: surE.
- Deoxyinosine <=> Hypoxanthine. Deoxyinosine + Orthophosphate <=> Hypoxanthine + 2-Deoxy-D-ribose 1-phosphate (R02748, EC 2.4.2.1). Catalysed by purine-nucleoside phosphorylase: NBT05_03140.
- AMP <=> Adenine. AMP + Diphosphate <=> Adenine + 5-Phospho-alpha-D-ribose 1-diphosphate (R00190, EC 2.4.2.7). Catalysed by adenine phosphoribosyltransferase: NBT05_16890.
- Adenosine <=> Adenine. Adenosine + Orthophosphate <=> Adenine + alpha-D-Ribose 1-phosphate (R01561, EC 2.4.2.1). Catalysed by purine-nucleoside phosphorylase: NBT05_03140.
- Xanthosine 5'-phosphate => Xanthosine. Xanthosine 5'-phosphate + H2O <=> Xanthosine + Orthophosphate (R02719, EC 3.1.3.5). Catalysed by 5'/3'-nucleotidase: surE.
- Xanthosine <=> Xanthine. Xanthosine + Orthophosphate <=> Xanthine + alpha-D-Ribose 1-phosphate (R02297, EC 2.4.2.1). Catalysed by purine-nucleoside phosphorylase: NBT05_03140.
- ATP => 3',5'-Cyclic AMP. ATP <=> 3',5'-Cyclic AMP + Diphosphate (R00089, EC 4.6.1.1). Catalysed by adenylate cyclase: NBT05_06745, NBT05_06755, NBT05_07610.
- dGTP => dGMP. dGTP + H2O <=> dGMP + Diphosphate (R01855, EC 3.6.1.-). Catalysed by XTP/dITP diphosphohydrolase: NBT05_12275.
- dGMP <=> Deoxyguanosine. dGMP + H2O <=> Deoxyguanosine + Orthophosphate (R01968, EC 3.1.3.5). Catalysed by 5'/3'-nucleotidase: surE.
- dGMP <=> dGDP. ATP + dGMP <=> ADP + dGDP (R02090, EC 2.7.4.8). Catalysed by guanylate kinase: gmk.
- N6-Succino-2-amino-2'-deoxyadenylate => dZMP. N6-Succino-2-amino-2'-deoxyadenylate <=> dZMP + Fumarate (R12851, EC 4.3.2.2). Catalysed by adenylosuccinate lyase: purB.
- dZMP => dZDP. dZMP + ATP <=> dZDP + ADP (R12852, EC 2.7.4.8). Catalysed by guanylate kinase: gmk.
- dZDP => dZTP. dZDP + ATP <=> dZTP + ADP (R12853, EC 2.7.4.6). Catalysed by nucleoside-diphosphate kinase: NBT05_15785.
- Deoxyguanosine <=> Guanine. Deoxyguanosine + Orthophosphate <=> Guanine + 2-Deoxy-D-ribose 1-phosphate (R01969, EC 2.4.2.1). Catalysed by purine-nucleoside phosphorylase: NBT05_03140.
- dGTP => Deoxyguanosine. dGTP + H2O <=> Deoxyguanosine + Triphosphate (R01856, EC 3.1.5.1). Catalysed by dGTPase: dgt (NBT05_06960).
- GTP => Guanosine 3'-diphosphate 5'-triphosphate. ATP + GTP <=> AMP + Guanosine 3'-diphosphate 5'-triphosphate (R00429, EC 2.7.6.5). Catalysed by GTP diphosphokinase / guanosine-3',5'-bis(diphosphate) 3'-diphosphatase: NBT05_16070.
- Guanosine 3'-diphosphate 5'-triphosphate <=> Guanosine 3',5'-bis(diphosphate). Guanosine 3'-diphosphate 5'-triphosphate + H2O <=> Guanosine 3',5'-bis(diphosphate) + Orthophosphate (R03409, EC 3.6.1.11, 3.6.1.40). Catalysed by exopolyphosphatase / guanosine-5'-triphosphate,3'-diphosphate pyrophosphatase: NBT05_15035.
- Guanosine 3',5'-bis(diphosphate) <=> GDP. Guanosine 3',5'-bis(diphosphate) + H2O <=> GDP + Diphosphate (R00336, EC 3.1.7.2). Catalysed by GTP diphosphokinase / guanosine-3',5'-bis(diphosphate) 3'-diphosphatase: NBT05_16070.
- GTP => 3',5'-Cyclic GMP. GTP <=> 3',5'-Cyclic GMP + Diphosphate (R00434, EC 4.6.1.1). Catalysed by adenylate cyclase: NBT05_06745, NBT05_06755, NBT05_07610.
- IDP <=> ITP. ATP + IDP <=> ADP + ITP (R00722, EC 2.7.4.6). Catalysed by nucleoside-diphosphate kinase: NBT05_15785.
- ITP => IMP. ITP + H2O <=> IMP + Diphosphate (R00720, EC 3.6.1.66). Catalysed by XTP/dITP diphosphohydrolase: NBT05_12275.
- XTP => Xanthosine 5'-phosphate. XTP + H2O <=> Xanthosine 5'-phosphate + Diphosphate (R02720, EC 3.6.1.66). Catalysed by XTP/dITP diphosphohydrolase: NBT05_12275.
- dIDP <=> dITP. ATP + dIDP <=> ADP + dITP (R03530, EC 2.7.4.6). Catalysed by nucleoside-diphosphate kinase: NBT05_15785.
- dITP => 2'-Deoxyinosine 5'-phosphate. dITP + H2O <=> 2'-Deoxyinosine 5'-phosphate + Diphosphate (R03531, EC 3.6.1.66). Catalysed by XTP/dITP diphosphohydrolase: NBT05_12275.
- 3'-AMP => Adenosine. 3'-AMP + H2O <=> Adenosine + Orthophosphate (R01562, EC 3.1.3.6). Catalysed by 5'/3'-nucleotidase: surE.
- Guanosine 3'-phosphate => Guanosine. Guanosine 3'-phosphate + H2O <=> Guanosine + Orthophosphate (R02148, EC 3.1.3.6). Catalysed by 5'/3'-nucleotidase: surE.
- Sulfate => Adenylyl sulfate. ATP + Sulfate <=> Diphosphate + Adenylyl sulfate (R00529, EC 2.7.7.4). Catalysed by sulfate adenylyltransferase subunit 1: NBT05_00630; sulfate adenylyltransferase subunit 2: cysD (NBT05_00635).

## Other genes on the map
- NBT05_00840: xanthine dehydrogenase family protein molybdopterin-binding subunit
- NBT05_05495: CYTH domain-containing protein

The pathway described above: Purine metabolism - Aquimarina sp. ERC-38
KEGG pathway aqe00230
Class: Metabolism > Nucleotide metabolism

## Modules complete in this genome
- De novo purine biosynthesis, PRPP + glutamine => IMP (M00048)
- Adenine ribonucleotide biosynthesis, IMP => ADP,ATP (M00049)
- Guanine ribonucleotide biosynthesis, IMP => GDP,GTP (M00050)
- Deoxyribonucleotide biosynthesis, ADP/GDP/CDP/UDP => dATP/dGTP/dCTP/dUTP (M00053)
- PRPP biosynthesis, ribose-5P => PRPP (M00005)
